# Nitrogen cycle - Bdellovibrio sp. ZAP7
KEGG pathway bdz01310
Organism: Bdellovibrio sp. ZAP7 (Prokaryotes > Bacteria > Bdellovibrionota > Bdellovibrio)
Projected from a reference pathway through KEGG orthologs, so not all of it need apply to this organism.
Class: Pathway map

Reactions:
- Nitrite => Nitric oxide. Nitric oxide + H2O + Ferricytochrome c <=> Nitrite + Ferrocytochrome c + H+ (R00783, EC 1.7.2.1). Catalysed by nitrite reductase (NO-forming): nirK (DOM22_06490).
- Nitrite => Nitric oxide. Nitric oxide + H2O + Oxidized azurin <=> Nitrite + Reduced azurin + H+ (R00785, EC 1.7.2.1). Catalysed by nitrite reductase (NO-forming): nirK.
- Nitric oxide => Nitrous oxide. 2 Nitric oxide + 2 Ferrocytochrome c + 2 H+ <=> Nitrous oxide + 2 Ferricytochrome c + H2O (R00294, EC 1.7.2.5). Catalysed by nitric oxide reductase subunit B: DOM22_06485.
